One subsystem of CP060288 (sDiegoMart/coralme), a genome-scale metabolic model of an organism or community that the file does not name: 19 reactions and 21 genes.
The model file names no subsystems; reactions are grouped by the subsystem or pathway that their identifiers have in BiGG, VMH, KEGG or MetaCyc, so a group may be only a fragment of its pathway.

- H2O + Phosphoenolpyruvate + D-Erythrose 4-phosphate → Phosphate + 2-Dehydro-3-deoxy-D-arabino-heptonate 7-phosphate in the cytosol. 3-deoxy-D-arabino-heptulosonate 7-phosphate synthetase (EC 2.5.1.54), encoded by G_PA14_25980 or G_PA14_41920 or G_PA14_27330. Rhea 14717, 14718; KEGG R01826; MetaNetX MNXR97218.
- 2-Dehydro-3-deoxy-D-arabino-heptonate 7-phosphate → Phosphate + 3-Dehydroquinate in the cytosol. 3-dehydroquinate synthase (EC 4.2.3.4), encoded by G_PA14_66600. Rhea 21968, 21969; KEGG R03083; MetaNetX MNXR97447.
- 3-Dehydroquinate → H2O + 3-Dehydroshikimate in the cytosol. 3-dehydroquinate dehydratase, irreversible (EC 4.2.1.10), encoded by G_PA14_03030 or G_PA14_64090. Rhea 21096, 21097; KEGG R03084; MetaNetX MNXR97449.
- H+ + NADPH + 3-Dehydroshikimate ⇌ NADP+ + Shikimate in the cytosol. Shikimate dehydrogenase (EC 1.1.1.25, 1.1.1.282), encoded by G_PA14_00290 or G_PA14_03020. Rhea 17737, 17738; KEGG R02413; MetaNetX MNXR104378.
- ATP + Shikimate → ADP + H+ + Shikimate 5-phosphate in the cytosol. Shikimate kinase (EC 2.7.1.71), encoded by G_PA14_66610. Rhea 13121, 13122; KEGG R02412; MetaNetX MNXR104379.
- Phosphoenolpyruvate + Shikimate 5-phosphate ⇌ Phosphate + 5-O-(1-Carboxyvinyl)-3-phosphoshikimate in the cytosol. 3-phosphoshikimate 1-carboxyvinyltransferase (EC 2.5.1.19), encoded by G_PA14_23310. Rhea 21256, 21257; KEGG R03460; MetaNetX MNXR103226.
- 5-O-(1-Carboxyvinyl)-3-phosphoshikimate → Phosphate + Chorismate in the cytosol. Chorismate synthase (EC 4.2.3.5), encoded by G_PA14_42760. Rhea 21020, 21021; KEGG R01714; MetaNetX MNXR96709.
- L-Glutamine + Chorismate → L-Glutamate + H+ + Pyruvate + Anthranilate in the cytosol. Anthranilate synthase (EC 4.1.3.27), encoded by G_PA14_07940 and G_PA14_08340. Rhea 21732, 21733; KEGG R00986; MetaNetX MNXR95843.
- 5-Phospho-alpha-D-ribose 1-diphosphate + Anthranilate → Diphosphate + N-(5-Phospho-D-ribosyl)anthranilate in the cytosol. Anthranilate phosphoribosyltransferase (EC 2.4.2.18), encoded by G_PA14_08350. Rhea 11768, 11769; KEGG R01073; MetaNetX MNXR95842.
- N-(5-Phospho-D-ribosyl)anthranilate → 1-(2-Carboxyphenylamino)-1-deoxy-D-ribulose 5-phosphate in the cytosol. Phosphoribosylanthranilate isomerase (irreversible) (EC 5.3.1.24), encoded by G_PA14_23850. Rhea 21540, 21541; KEGG R03509; MetaNetX MNXR103156.
- H+ + 1-(2-Carboxyphenylamino)-1-deoxy-D-ribulose 5-phosphate → H2O + CO2 + C'-(3-Indolyl)-glycerol 3-phosphate in the cytosol. Indole-3-glycerol-phosphate synthase (EC 4.1.1.48), encoded by G_PA14_08360. Rhea 23476, 23477; KEGG R03508; MetaNetX MNXR100814.
- L-Serine + C'-(3-Indolyl)-glycerol 3-phosphate → H2O + Glyceraldehyde 3-phosphate + L-Tryptophan in the cytosol. Tryptophan synthase (indoleglycerol phosphate) (EC 4.2.1.20), encoded by G_PA14_00440 and G_PA14_00450. Rhea 10532, 10533; KEGG R02722; MetaNetX MNXR104343.
- C'-(3-Indolyl)-glycerol 3-phosphate → Glyceraldehyde 3-phosphate + Indole in the cytosol. Tryptophan synthase (indoleglycerol phosphate) (EC 4.1.2.8, 4.2.1.20), encoded by G_PA14_00440 and G_PA14_00450. Rhea 14081, 14082; KEGG R02340; MetaNetX MNXR99889.
- L-Serine + Indole → H2O + L-Tryptophan in the cytosol. Tryptophan synthase (indole) (EC 4.2.1.122, 4.2.1.20), encoded by G_PA14_00440 and G_PA14_00450. Rhea 26434, 26435; KEGG R00674; MetaNetX MNXR104946.
- 2-Oxoglutarate + L-Phenylalanine ⇌ L-Glutamate + Phenylpyruvate in the cytosol. Phenylalanine transaminase (EC 2.6.1.1, 2.6.1.5, 2.6.1.57, 2.6.1.9), encoded by G_PA14_23500 or G_PA14_53010. Rhea 25152, 25153; KEGG R00694; MetaNetX MNXR126234.
- 2-Oxoglutarate + L-Tyrosine ⇌ L-Glutamate + 3-(4-Hydroxyphenyl)pyruvate in the cytosol. Tyrosine transaminase (EC 2.6.1.1, 2.6.1.5, 2.6.1.57, 2.6.1.9), encoded by G_PA14_23500. Rhea 15093, 15094; KEGG R00734; MetaNetX MNXR105000.
- Chorismate → Prephenate in the cytosol. Chorismate mutase (EC 5.4.99.5, 4.2.1.51), encoded by G_PA14_23280. Rhea 13897, 13898; KEGG R01715; MetaNetX MNXR96708.
- NAD+ + Prephenate → NADH + CO2 + 3-(4-Hydroxyphenyl)pyruvate in the cytosol. Prephenate dehydrogenase (EC 1.3.1.12, 2.5.1.19), encoded by G_PA14_23310. Rhea 13869, 13870; KEGG R01728; MetaNetX MNXR103121.
- H+ + Prephenate → H2O + CO2 + Phenylpyruvate in the cytosol. Prephenate dehydratase (EC 4.2.1.51, 4.2.1.91, 5.4.99.5), encoded by G_PA14_23280. Rhea 21648, 21649; KEGG R01373; MetaNetX MNXR126086.

Subsystem: Tyrosine, Tryptophan, and Phenylalanine Metabolism